Pentose and glucuronate interconversions in Arthrobacter phenanthrenivorans (strain DSM 18606 / JCM 16027 / LMG 23796 / Sphe3)
Subsystem of Path2Models BMID000000141893, a genome-scale metabolic model of Arthrobacter phenanthrenivorans (strain DSM 18606 / JCM 16027 / LMG 23796 / Sphe3). It holds 18 reactions and 22 genes.
The model assigns no subsystems; reactions are grouped by the KEGG pathway of their KEGG reaction, so a group may be only a fragment of its pathway. Arrows are two-way because the pipeline did not curate directions.

1. D-Ribulose-5-phosphate 3-epimerase (MNXR4653_i), EC 5.1.3.1
   D-xylulose 5-phosphate(2-) ⇌ D-ribulose 5-phosphate(2-)  (intracellular)
   Genes: Asphe3_16520 or MetaCyc_GJHZ_1649_MONOMER

2. ATP:D-ribulose 5-phosphotransferase (MNXR35612_i), EC 2.7.1.16, 2.7.1.47
   H(+) + D-ribulose 5-phosphate(2-) + ADP ⇌ ATP + D-Ribulose  (intracellular)
   Genes: Asphe3_03640

3. L-Arabinose aldose-ketose-isomerase (MNXR765_i), EC 5.3.1.4
   L-arabinopyranose ⇌ L-Ribulose  (intracellular)
   Genes: Asphe3_03660

4. ATP:L-ribulose 5-phosphotransferase (MNXR4587_i), EC 2.7.1.16
   H(+) + ADP + L-ribulose 5-phosphate(2-) ⇌ L-Ribulose + ATP  (intracellular)
   Genes: Asphe3_03640

5. L-ribulose-5-phosphate 4-epimerase (MNXR4588_i), EC 5.1.3.4
   D-xylulose 5-phosphate(2-) ⇌ L-ribulose 5-phosphate(2-)  (intracellular)
   Genes: Asphe3_03650 or MetaCyc_GJHZ_365_MONOMER

6. ATP:D-xylulose 5-phosphotransferase (MNXR35620_i), EC 2.7.1.17
   H(+) + D-xylulose 5-phosphate(2-) + ADP ⇌ ATP + D-Xylulose  (intracellular)
   Genes: Asphe3_23010

7. D-xylose aldose-ketose-isomerase (MNXR32596_i), EC 5.3.1.5
   D-xylose ⇌ D-Xylulose  (intracellular)
   Genes: Asphe3_17370 or Asphe3_23000

8. UTP:alpha-D-glucose-1-phosphate uridylyltransferase (MNXR37123_i), EC 2.7.7.9
   H(+) + diphosphate(3-) + UDP-D-glucose(2-) ⇌ H(+) + UTP (3-) + alpha-D-glucose 1-phosphate(2-)  (intracellular)
   Genes: Asphe3_27090 or Asphe3_30720 or MetaCyc_GJHZ_2701_MONOMER or MetaCyc_GJHZ_3064_MONOMER

9. D-glucuronate aldose-ketose-isomerase (MNXR2849_i), EC 5.3.1.12
   D-glucopyranuronate ⇌ D-fructuronate  (intracellular)
   Genes: Asphe3_06840

10. D-Mannonate:NAD+ 5-oxidoreductase (MNXR3421_i), EC 1.1.1.57
   H(+) + NADH(2-) + D-fructuronate ⇌ D-mannonate + NAD(+)  (intracellular)
   Genes: Asphe3_06850

11. D-mannonate hydro-lyase (MNXR3617_i), EC 4.2.1.8
   H2O + 2-dehydro-3-deoxy-D-gluconate ⇌ D-mannonate  (intracellular)
   Genes: MetaCyc_GJHZ_687_MONOMER

12. UDP-glucose:NAD+ 6-oxidoreductase (MNXR24865_i), EC 1.1.1.22
   H2O + UDP-D-glucose(2-) + 2 NAD(+) ⇌ 3 H(+) + 2 NADH(2-) + UDP-alpha-D-glucuronate(3-)  (intracellular)
   Genes: Asphe3_11210 or MetaCyc_GJHZ_1118_MONOMER

13. D-Galacturonate aldose-ketose-isomerase (MNXR55612_i), EC 5.3.1.12
   D-Tagaturonate ⇌ alpha-D-galacturonate  (intracellular)
   Genes: Asphe3_06840

14. Pectin pectylhydrolase (MNXR35715_i), EC 3.1.1.11
   H2O + a pectin ⇌ methanol + Pectate  (intracellular)
   Genes: Asphe3_38530

15. (1->4)-alpha-D-galacturonan reducing-end-disaccharide-lyase (MNXR35714_i), EC 4.2.2.2, 4.2.2.9
   4-(4-deoxy-alpha-D-gluc-4-enuronosyl)-D-galacturonate + Pectate ⇌ Pectate  (intracellular)
   Genes: Asphe3_38540

16. ATP:L-xylulose 1-phosphotransferase (MNXR59298_i), EC 2.7.1.5
   ATP + L-Xylulose ⇌ ADP + L-Xylulose 1-phosphate  (intracellular)
   Genes: Asphe3_32330

17. D-altronate hydro-lyase (2-dehydro-3-deoxy-D-gluconate-forming) (MNXR686_i), EC 4.2.1.7
   H2O + 2-dehydro-3-deoxy-D-gluconate ⇌ D-altronate  (intracellular)

18. 2,5-dioxopentanoate:NADP+ 5-oxidoreductase (MNXR5727_i), EC 1.2.1.-, 1.2.1.26, 1.2.1.3
   H2O + NADP(+) + 2,5-dioxopentanoate ⇌ 2 H(+) + 2-oxoglutarate + NADPH  (intracellular)
   Genes: MetaCyc_GJHZ_934_MONOMER

Genes: Asphe3_16520, MetaCyc_GJHZ_1649_MONOMER, Asphe3_03660, Asphe3_03640, Asphe3_03650, MetaCyc_GJHZ_365_MONOMER, Asphe3_23010, Asphe3_17370, Asphe3_23000, Asphe3_27090, Asphe3_30720, MetaCyc_GJHZ_2701_MONOMER, MetaCyc_GJHZ_3064_MONOMER, Asphe3_11210, MetaCyc_GJHZ_1118_MONOMER, Asphe3_06840, Asphe3_06850, Asphe3_38530, Asphe3_38540, Asphe3_32330, MetaCyc_GJHZ_687_MONOMER, MetaCyc_GJHZ_934_MONOMER